Folate biosynthesis in Arabidopsis lyrata
Subsystem of Arabidopsis_lyrata_SEED_model (dengxiao01/model_contorl), a genome-scale metabolic model of Arabidopsis lyrata. It holds 14 reactions and 11 genes.
The model file names no subsystems; reactions are grouped by the subsystem or pathway that their identifiers have in BiGG, VMH, KEGG or MetaCyc, so a group may be only a fragment of its pathway.

1. Tetrahydrofolate:L-glutamate gamma-ligase (ADP-forming) (rxn00689_c0), EC 6.3.2.17
   ATP + L-Glutamate + Tetrahydrofolate => ADP + Phosphate + H+ + THF-L-glutamate  (cytosol_0)
   Genes: 487401 or 485991

2. Tetrahydrofolate:L-glutamate gamma-ligase (ADP-forming) (rxn00689_m0), EC 6.3.2.17
   ATP + L-Glutamate + Tetrahydrofolate => ADP + Phosphate + H+ + THF-L-glutamate  (mitochondria_0)
   Genes: 487401 or 485991

3. chorismate:L-glutamine aminotransferase (rxn01257_d0), EC 2.6.1.85
   L-Glutamine + Chorismate <=> L-Glutamate + ADC  (stroma_0)
   Genes: 481803 or 481803

4. Tetrahydrofolate:L-glutamate gamma-ligase (ADP-forming) (rxn00689_d0), EC 6.3.2.17
   ATP + L-Glutamate + Tetrahydrofolate => ADP + Phosphate + H+ + THF-L-glutamate  (stroma_0)
   Genes: 487401 or 485991

5. aminodeoxychorismate lyase d0 (rxn19071_d0), EC 4.1.3.38
   ADC => Pyruvate + H+ + ABEE  (stroma_0)
   Genes: 332076

6. ATP 2 amino 4 hydroxy 6 hydroxymethyl 7 8 dihydropteridine 6 pyrophosphotransferase m0 (rxn02503_m0), EC 2.7.6.3
   ATP + 6-hydroxymethyl dihydropterin => AMP + H+ + 2-Amino-4-hydroxy-6-hydroxymethyl-7-8-dihydropteridinediphosphate  (mitochondria_0)
   Genes: 945001 or 476043

7. 2 amino 4 hydroxy 6 hydroxymethyl 7 8 dihydropteridine diphosphate 4 aminobenzoate 2 amino 4 hydroxydihydropteridine 6 methenyltransferase m0 (rxn02201_m0), EC 2.5.1.15
   ABEE + 2-Amino-4-hydroxy-6-hydroxymethyl-7-8-dihydropteridinediphosphate => PPi + H+ + Dihydropteroate  (mitochondria_0)
   Genes: 945001 or 476043

8. 7,8-dihydrofolate synthetase (rxn19488_m0), EC 6.3.2.12, 6.3.2.17
   ATP + L-Glutamate + Dihydropteroate => ADP + Phosphate + H+ + Dihydrofolate  (mitochondria_0)
   Genes: 330375

9. 2 amino 4 hydroxy 6 D erythro 1 2 3 trihydroxypropyl 7 8 dihydropteridine glycolaldehyde lyase (rxn02504_c0), EC 4.1.2.25
   Dihydroneopterin <=> Glycolaldehyde + 6-hydroxymethyl dihydropterin  (cytosol_0)
   Genes: 332523 or 905201 or 478521

10. ATP 2 amino 4 hydroxy 6 hydroxymethyl 7 8 dihydropteridine 6 pyrophosphotransferase (rxn02503_c0), EC 2.7.6.3
   ATP + 6-hydroxymethyl dihydropterin => AMP + H+ + 2-Amino-4-hydroxy-6-hydroxymethyl-7-8-dihydropteridinediphosphate  (cytosol_0)
   Genes: 945001 or 476043

11. 2 amino 4 hydroxy 6 hydroxymethyl 7 8 dihydropteridine diphosphate 4 aminobenzoate 2 amino 4 hydroxydihydropteridine 6 methenyltransferase (rxn02201_c0), EC 2.5.1.15
   ABEE + 2-Amino-4-hydroxy-6-hydroxymethyl-7-8-dihydropteridinediphosphate => PPi + H+ + Dihydropteroate  (cytosol_0)
   Genes: 945001 or 476043

12. Dihydroneopterin monophosphate dephosphorylase (rxn03168_c0), EC 3.6.1.-
   Phosphate + Dihydroneopterin <=> H2O + Dihydroneopterin phosphate  (cytosol_0)
   Genes: unknown gene

13. Dihydroneopterin triphosphate pyrophosphatase (rxn03173_c0), EC 3.6.1.-, 3.6.1.67
   H2O + 7,8-Dihydroneopterin 3'-triphosphate => PPi + 2 H+ + Dihydroneopterin phosphate  (cytosol_0)
   Genes: 476003

14. aminodeoxychorismate lyase (rxn19071_c0), EC 4.1.3.38
   ADC => Pyruvate + H+ + ABEE  (cytosol_0)
   Genes: 332076